Glutathione metabolism in Noviherbaspirillum massiliense JC206
Subsystem of 1095769.4 (emmamglass/ProbioticsAndWomensHealth), a genome-scale metabolic model of Noviherbaspirillum massiliense JC206. It holds 11 reactions and 21 genes.
The model file names no subsystems; reactions are grouped by the subsystem or pathway that their identifiers have in BiGG, VMH, KEGG or MetaCyc, so a group may be only a fragment of its pathway.
Gene identifiers with a prefix, such as care:LT85_3977, appear to be sequence matches in KEGG and can belong to other species.

- Cadaverine + S-Adenosylmethioninamine <=> Aminopropylcadaverine + H+ + 5-Methylthioadenosine in the cytosol. S-adenosylmethioninamine:cadaverine 3-aminopropyltransferase (EC 2.5.1.16), encoded by care:LT85_3977 or pha:PSHAb0034 or mum:FCL38_22510.
- R-S-Glutathione + H2O <=> R-S-Cysteinylglycine + L-Glutamate in the cytosol. (5-Glutamyl)-peptide:amino-acid 5-glutamyltransferase (EC 2.3.2.2), encoded by nok:FAY22_02785 or aci:ACIAD0485 or eba:ebA2869.
- L-Cysteine + ATP + L-Glutamate => Phosphate + gamma-Glutamylcysteine + ADP + H+ in the cytosol. Gamma-Glutamylcysteine Synthetase (EC 6.3.2.2), encoded by apag:EIA51_10515 or slac:SKTS_23490 or hcv:FTV88_0636 or auh:AWM75_07170 or nok:FAY22_00355 or nok:FAY22_15370.
- ATP + Glycine + gamma-Glutamylcysteine => ADP + Phosphate + GSH + H+ in the cytosol. Glutathione Synthase (EC 6.3.2.3), encoded by nok:FAY22_15365.
- Oxidized glutathione + NADPH + H+ <=> NADP + 2 GSH in the cytosol. Glutathione Reductase (Nadph) (EC 1.6.4.2, 1.8.1.7), encoded by mzh:Mzhil_1631 or xau:Xaut_2904.
- L-Amino acid + GSH <=> (5-L-Glutamyl)-L-amino acid + Cys-Gly in the cytosol. Glutathione:L-Amino-Acid 5-Glutamyltransferase (EC 2.3.2.2), encoded by nok:FAY22_02785 or aci:ACIAD0485 or eba:ebA2869.
- H2O + GSH <=> L-Glutamate + Cys-Gly in the cytosol. Glutathione Gamma-Glutamylaminopeptidase (EC 2.3.2.2, 3.4.19.13), encoded by nok:FAY22_02785 or aci:ACIAD0485 or eba:ebA2869.
- H2O + Cys-Gly <=> Glycine + L-Cysteine in the cytosol. L-cysteinylglycine dipeptidase (EC 3.4.11.1, 3.4.11.2, 3.4.11.23), encoded by nok:FAY22_11120 or nok:FAY22_00895 or bvo:Pan97_40540.
- H2O + R-S-Cysteinylglycine <=> R-S-Alanine + Glycine in the cytosol. Cytosol Aminopeptidase (EC 3.4.11.1, 3.4.11.2, 3.4.11.23), encoded by nok:FAY22_11120 or nok:FAY22_00895 or bvo:Pan97_40540.
- H2O2 + 2 GSH => 2 H2O + Oxidized glutathione in the cytosol. GLUTATHIONE PEROXIDASE 6 (EC 1.11.1.9), encoded by jsv:CNX70_01840 or dug:HH213_15930.
- NADP + Isocitrate => NADPH + CO2 + 2-Oxoglutarate in the cytosol. Isocitrate Dehydrogenase (Nadp+) (EC 1.1.1.42), encoded by nok:FAY22_02960.